One subsystem of Path2Models BMID000000142806, a genome-scale metabolic model of Sinorhizobium meliloti 2011: 23 reactions and 29 genes.
The model assigns no subsystems; reactions are grouped by the KEGG pathway of their KEGG reaction, so a group may be only a fragment of its pathway. Arrows are two-way because the pipeline did not curate directions.

1. alpha-D-Glucose 6-phosphate ketol-isomerase, EC 5.3.1.9
   beta-D-fructofuranose 6-phosphate(2-) <-> alpha-D-glucose 6-phosphate(2-)  (intracellular)
   Genes: SM2011_b20857 or SM2011_c02042 or SM2011_c02163

2. alpha-D-Glucose 1-phosphate 1,6-phosphomutase, EC 5.4.2.10, 5.4.2.2, 5.4.2.5, 5.4.2.6, 5.4.2.8
   alpha-D-glucose 6-phosphate(2-) <-> alpha-D-glucose 1-phosphate(2-)  (intracellular)
   Genes: SM2011_b21081 or SM2011_c03925

3. UTP:alpha-D-glucose-1-phosphate uridylyltransferase, EC 2.7.7.9
   H(+) + diphosphate(3-) + UDP-D-glucose(2-) <-> H(+) + UTP (3-) + alpha-D-glucose 1-phosphate(2-)  (intracellular)
   Genes: SM2011_b20960 or SM2011_c04023

4. UDP-glucose glucophosphohydrolase, EC 3.6.1.45, 3.6.1.8, 3.6.1.9
   H2O + UDP-D-glucose(2-) <-> 2 H(+) + UMP(2-) + alpha-D-glucose 1-phosphate(2-)  (intracellular)
   Genes: SM2011_c01051

5. CTP:alpha-D-glucose-1-phosphate cytidylyltransferase, EC 2.7.7.33
   H(+) + diphosphate(3-) + CDP-D-glucose(2-) <-> H(+) + CTP(3-) + alpha-D-glucose 1-phosphate(2-)  (intracellular)
   Genes: SM2011_b21059 or SM2011_b21416

6. ATP:alpha-D-glucose-1-phosphate adenylyltransferase, EC 2.7.7.27
   H(+) + ATP + alpha-D-glucose 1-phosphate(2-) <-> diphosphate(3-) + ADP-D-glucose  (intracellular)
   Genes: SM2011_c03923

7. ADP-glucose:1,4-alpha-D-glucan 4-alpha-D-glucosyltransferase, EC 2.4.1.21
   linear maltodextrin + ADP <-> ADP-D-glucose + linear maltodextrin  (intracellular)
   Genes: SM2011_b20704 or SM2011_c03924

8. 1,4-alpha-D-Glucan:1,4-alpha-D-glucan 6-alpha-D-(1,4-alpha-D-glucano)-transferase, EC 2.4.1.18
   linear maltodextrin <-> starch  (intracellular)
   Genes: SM2011_c03922

9. 1,4-alpha-D-Glucan glucanohydrolase, EC 3.2.1.1
   starch <-> starch + H2O  (intracellular)
   Genes: SM2011_b20099

10. 1,4-alpha-D-Glucan:orthophosphate alpha-D-glucosyltransferase, EC 2.4.1.1
   linear maltodextrin + alpha-D-glucose 1-phosphate(2-) <-> starch + phosphate  (intracellular)
   Genes: SM2011_c04460

11. R09995
   alpha,alpha-trehalose <-> starch  (intracellular)
   Genes: SM2011_b20574 or SM2011_b21446 or SM2011_c03926

12. 1,4-alpha-D-Glucan:1,4-alpha-D-glucan 4-alpha-D-glycosyltransferase, EC 2.4.1.25
   maltose <-> D-glucopyranose + linear maltodextrin  (intracellular)
   Genes: SM2011_c01532 or SM2011_c03064

13. ATP:alpha-D-glucose 6-phosphotransferase, EC 2.7.1.1, 2.7.1.2
   H(+) + alpha-D-glucose 6-phosphate(2-) + ADP <-> ATP + alpha-D-glucose  (intracellular)
   Genes: SM2011_c02835

14. sucrose alpha-glucohydrolase, EC 3.2.1.20, 3.2.1.21, 3.2.1.22, 3.2.1.26, 3.2.1.48
   sucrose + H2O <-> beta-D-fructofuranose + alpha-D-glucose  (intracellular)
   Genes: SM2011_c01532 or SM2011_c03064

15. maltose glucohydrolase, EC 3.2.1.20
   maltose + H2O <-> 2 alpha-D-glucose  (intracellular)
   Genes: SM2011_c01532 or SM2011_c03064

16. alpha-D-Glucose 6-phosphate phosphohydrolase, EC 3.1.3.9
   H2O + alpha-D-glucose 6-phosphate(2-) <-> phosphate + alpha-D-glucose  (intracellular)
   Genes: SM2011_c02835

17. ATP:D-fructose 6-phosphotransferase, EC 2.7.1.1, 2.7.1.4
   H(+) + ADP + beta-D-fructofuranose 6-phosphate(2-) <-> beta-D-fructofuranose + ATP  (intracellular)
   Genes: SM2011_c02164 or SM2011_c03109

18. UDPglucose:D-glucose-6-phosphate 1-alpha-D-glucosyltransferase, EC 2.4.1.15
   H(+) + UDP + alpha,alpha-trehalose 6-phosphate(2-) <-> alpha-D-glucose 6-phosphate(2-) + UDP-D-glucose(2-)  (intracellular)
   Genes: SM2011_a0233

19. UDP-glucose:NAD+ 6-oxidoreductase, EC 1.1.1.22
   H2O + UDP-D-glucose(2-) + 2 NAD(+) <-> 3 H(+) + 2 NADH(2-) + UDP-alpha-D-glucuronate(3-)  (intracellular)
   Genes: SM2011_c02641

20. UDP-glucuronate 4-epimerase, EC 5.1.3.6
   UDP-alpha-D-galacturonate <-> UDP-alpha-D-glucuronate(3-)  (intracellular)
   Genes: SM2011_c02640

21. UDP-glucose:glycogen 4-alpha-D-glucosyltransferase, EC 2.4.1.12
   UDP + Cellulose <-> UDP-D-glucose(2-) + Cellulose  (intracellular)
   Genes: SM2011_b20391

22. Maltose alpha-D-glucosylmutase, EC 5.4.99.16, 5.4.99.6
   alpha,alpha-trehalose <-> maltose  (intracellular)
   Genes: SM2011_b20099

23. D-xylose xylohydrolase, EC 3.2.1.37
   H2O + 1,4-beta-D-Xylan <-> D-xylose + 1,4-beta-D-Xylan  (intracellular)
   Genes: SM2011_c04247

Genes: SM2011_b20857, SM2011_c02042, SM2011_c02163, SM2011_b21081, SM2011_c03925, SM2011_c02835, SM2011_b20960, SM2011_c04023, SM2011_c02641, SM2011_c02164, SM2011_c03109, SM2011_c01051, SM2011_c04247, SM2011_c01532, SM2011_c03064, SM2011_b20391, SM2011_b21059, SM2011_b21416, SM2011_c02640, SM2011_a0233, SM2011_c03923, SM2011_c03922, SM2011_b20099, SM2011_c04460, SM2011_b20704, SM2011_c03924, SM2011_b20574, SM2011_b21446, SM2011_c03926

Subsystem: Starch and sucrose metabolism